Glycerophospholipid metabolism in Escherichia coli TA124 (part 2 of 2)
Subsystem of AGORA2 Escherichia coli TA124, a genome-scale metabolic model of Escherichia coli TA124, version 2.01. It holds 190 reactions and 28 genes.

98. anteisoheptadecanoyl-CDPdiacylglycerolsn-glycerol-3-phosphate 3-phosphatidyltransferase (PGSAAI17), EC 2.7.8.5
   CDP-1,2-dianteisoheptadecanoylglycerol (14-methyl-hexadecanoyl, anteiso-C17) + Glycerol 3-phosphate => CMP + H+ + Phosphatidylglycerophosphate (14-methyl-hexadecanoyl, anteiso-C17)  (cytosol)
   Genes: ESRG_RS11175

99. anteisoheptadecanoyl-Phosphatidylglycerophosphate phosphohydrolase (PGPPAI17), EC 3.1.3.27
   H2O + Phosphatidylglycerophosphate (14-methyl-hexadecanoyl, anteiso-C17) => Phosphatidylglycerol (14-methyl-hexadecanoyl, anteiso-C17) + phosphate  (cytosol)
   Genes: ESRG_RS07510 or ESRG_RS05500

100. anteisoheptadecanoyl-CDPdiacylglycerol-serine O-phosphatidyltransferase (PSSAAI17), EC 2.7.8.8
   CDP-1,2-dianteisoheptadecanoylglycerol (14-methyl-hexadecanoyl, anteiso-C17) + L-serine => CMP + H+ + Phosphatidylserine (14-methyl-hexadecanoyl, anteiso-C17)  (cytosol)
   Genes: ESRG_RS12370

101. anteisoheptadecanoyl-phosphatidylserine decarboxylase (PSDAI17), EC 4.1.1.65
   H+ + Phosphatidylserine (14-methyl-hexadecanoyl, anteiso-C17) => CO2 + Phosphatidylethanolamine (14-methyl-hexadecanoyl, anteiso-C17)  (cytosol)
   Genes: ESRG_RS13185

102. isotetradecanoyl-glycerol-3-phosphate O-acyltransferase (G3PATI14), EC 2.3.1.15
   Glycerol 3-phosphate + H+ + fa1coa,Iso-C14:0 CoA Isotetradecanoyl-CoA => 1-isotetradecanoyl-sn-glycerol 3-phosphate (12-methyl-tridecanoyl, iso-C14) + CoA  (cytosol)
   Genes: ESRG_RS12565 or (ESRG_RS21385 and ESRG_RS16675)

103. isotetradecanoyl-1-acylglycerol-3-phosphate O-acyltransferase (ACOAAGPATI14), EC 2.3.1.51
   1-isotetradecanoyl-sn-glycerol 3-phosphate (12-methyl-tridecanoyl, iso-C14) + fa1coa,Iso-C14:0 CoA Isotetradecanoyl-CoA => CoA + H+ + 1,2-diisotetradecanoyl-sn-glycerol 3-phosphate (12-methyl-tridecanoyl, iso-C14)  (cytosol)
   Genes: ESRG_RS21175

104. isotetradecanoyl-phosphatidate cytidylyltransferase (DASYNI14), EC 2.7.7.41
   CTP + H+ + 1,2-diisotetradecanoyl-sn-glycerol 3-phosphate (12-methyl-tridecanoyl, iso-C14) => CDP-1,2-diisotetradecanoylglycerol (12-methyl-tridecanoyl, iso-C14) + Diphosphate  (cytosol)
   Genes: ESRG_RS15935

105. isotetradecanoyl-CDPdiacylglycerolsn-glycerol-3-phosphate 3-phosphatidyltransferase (PGSAI14), EC 2.7.8.5
   CDP-1,2-diisotetradecanoylglycerol (12-methyl-tridecanoyl, iso-C14) + Glycerol 3-phosphate => CMP + H+ + Phosphatidylglycerophosphate (12-methyltridecanoyl, iso-C14)  (cytosol)
   Genes: ESRG_RS11175

106. isotetradecanoyl-Phosphatidylglycerophosphate phosphohydrolase (PGPPI14), EC 3.1.3.27
   H2O + Phosphatidylglycerophosphate (12-methyltridecanoyl, iso-C14) => Phosphatidylglycerol (12-methyltridecanoyl, iso-C14) + phosphate  (cytosol)
   Genes: ESRG_RS07510 or ESRG_RS05500

107. isotetradecanoyl-CDPdiacylglycerol-serine O-phosphatidyltransferase (PSSAI14), EC 2.7.8.8
   CDP-1,2-diisotetradecanoylglycerol (12-methyl-tridecanoyl, iso-C14) + L-serine => CMP + H+ + Phosphatidylserine (12-methyl-tridecanoyl, iso-C14)  (cytosol)
   Genes: ESRG_RS12370

108. isotetradecanoyl-phosphatidylserine decarboxylase (PSDI14), EC 4.1.1.65
   H+ + Phosphatidylserine (12-methyl-tridecanoyl, iso-C14) => CO2 + Phosphatidylethanolamine (12-methyl-tridecanoyl, iso-C14)  (cytosol)
   Genes: ESRG_RS13185

109. isopentadecanoyl-glycerol-3-phosphate O-acyltransferase (G3PATI15), EC 2.3.1.15
   Glycerol 3-phosphate + H+ + fa3coa,Iso-C15:0 CoA Isopentadecanoyl-CoA => 1-isopentadecanoyl-sn-glycerol 3-phosphate (13-methyl-tetradecanoyl, iso-C15) + CoA  (cytosol)
   Genes: ESRG_RS12565 or (ESRG_RS16675 and ESRG_RS21385)

110. isopentadecanoyl-1-acylglycerol-3-phosphate O-acyltransferase (ACOAAGPATI15), EC 2.3.1.51
   1-isopentadecanoyl-sn-glycerol 3-phosphate (13-methyl-tetradecanoyl, iso-C15) + fa3coa,Iso-C15:0 CoA Isopentadecanoyl-CoA => CoA + H+ + 1,2-diisopentadecanoyl-sn-glycerol 3-phosphate (13-methyl-tetradecanoyl, iso-C15)  (cytosol)
   Genes: ESRG_RS21175

111. isopentadecanoyl-phosphatidate cytidylyltransferase (DASYNI15), EC 2.7.7.41
   CTP + H+ + 1,2-diisopentadecanoyl-sn-glycerol 3-phosphate (13-methyl-tetradecanoyl, iso-C15) => CDP-1,2-diisopentadecanoylglycerol (13-methyl-tetradecanoyl, iso-C15) + Diphosphate  (cytosol)
   Genes: ESRG_RS15935

112. isopentadecanoyl-CDPdiacylglycerolsn-glycerol-3-phosphate 3-phosphatidyltransferase (PGSAI15), EC 2.7.8.5
   CDP-1,2-diisopentadecanoylglycerol (13-methyl-tetradecanoyl, iso-C15) + Glycerol 3-phosphate => CMP + H+ + Phosphatidylglycerophosphate (13-methyltetradecanoyl, iso-C15)  (cytosol)
   Genes: ESRG_RS11175

113. isopentadecanoyl-Phosphatidylglycerophosphate phosphohydrolase (PGPPI15), EC 3.1.3.27
   H2O + Phosphatidylglycerophosphate (13-methyltetradecanoyl, iso-C15) => Phosphatidylglycerol (13-methyltetradecanoyl, iso-C15) + phosphate  (cytosol)
   Genes: ESRG_RS07510 or ESRG_RS05500

114. isopentadecanoyl-CDPdiacylglycerol-serine O-phosphatidyltransferase (PSSAI15), EC 2.7.8.8
   CDP-1,2-diisopentadecanoylglycerol (13-methyl-tetradecanoyl, iso-C15) + L-serine => CMP + H+ + Phosphatidylserine (13-methyl-tetradecanoyl, iso-C15)  (cytosol)
   Genes: ESRG_RS12370

115. isopentadecanoyl-phosphatidylserine decarboxylase (PSDI15), EC 4.1.1.65
   H+ + Phosphatidylserine (13-methyl-tetradecanoyl, iso-C15) => CO2 + Phosphatidylethanolamine (13-methyl-tetradecanoyl, iso-C15)  (cytosol)
   Genes: ESRG_RS13185

116. isohexadecanoyl-glycerol-3-phosphate O-acyltransferase (G3PATI16), EC 2.3.1.15
   Glycerol 3-phosphate + H+ + fa6coa,Iso-C16:0 CoA Isohexadecanoyl-CoA => 1-isohexadecanoyl-sn-glycerol 3-phosphate (14-methyl-pentadecanoyl, iso-C16) + CoA  (cytosol)
   Genes: ESRG_RS12565 or (ESRG_RS21385 and ESRG_RS16675)

117. isohexadecanoyl-1-acylglycerol-3-phosphate O-acyltransferase (ACOAAGPATI16), EC 2.3.1.51
   1-isohexadecanoyl-sn-glycerol 3-phosphate (14-methyl-pentadecanoyl, iso-C16) + fa6coa,Iso-C16:0 CoA Isohexadecanoyl-CoA => CoA + H+ + 1,2-diisohexadecanoyl-sn-glycerol 3-phosphate (14-methyl-pentadecanoyl, iso-C16)  (cytosol)
   Genes: ESRG_RS21175

118. isohexadecanoyl-phosphatidate cytidylyltransferase (DASYNI16), EC 2.7.7.41
   CTP + H+ + 1,2-diisohexadecanoyl-sn-glycerol 3-phosphate (14-methyl-pentadecanoyl, iso-C16) => CDP-1,2-diisohexadecanoylglycerol (14-methyl-pentadecanoyl, iso-C16) + Diphosphate  (cytosol)
   Genes: ESRG_RS15935

119. isohexadecanoyl-CDPdiacylglycerolsn-glycerol-3-phosphate 3-phosphatidyltransferase (PGSAI16), EC 2.7.8.5
   CDP-1,2-diisohexadecanoylglycerol (14-methyl-pentadecanoyl, iso-C16) + Glycerol 3-phosphate => CMP + H+ + Phosphatidylglycerophosphate (14-methylpentadecanoyl, iso-C16)  (cytosol)
   Genes: ESRG_RS11175

120. isohexadecanoyl-Phosphatidylglycerophosphate phosphohydrolase (PGPPI16), EC 3.1.3.27
   H2O + Phosphatidylglycerophosphate (14-methylpentadecanoyl, iso-C16) => Phosphatidylglycerol (14-methylpentadecanoyl, iso-C16) + phosphate  (cytosol)
   Genes: ESRG_RS07510 or ESRG_RS05500

121. isohexadecanoyl-CDPdiacylglycerol-serine O-phosphatidyltransferase (PSSAI16), EC 2.7.8.8
   CDP-1,2-diisohexadecanoylglycerol (14-methyl-pentadecanoyl, iso-C16) + L-serine => CMP + H+ + Phosphatidylserine (14-methyl-pentadecanoyl, iso-C16)  (cytosol)
   Genes: ESRG_RS12370

122. isohexadecanoyl-phosphatidylserine decarboxylase (PSDI16), EC 4.1.1.65
   H+ + Phosphatidylserine (14-methyl-pentadecanoyl, iso-C16) => CO2 + Phosphatidylethanolamine (14-methyl-pentadecanoyl, iso-C16)  (cytosol)
   Genes: ESRG_RS13185

123. isoheptadecanoyl-glycerol-3-phosphate O-acyltransferase (G3PATI17), EC 2.3.1.15
   Glycerol 3-phosphate + fa11coa, Iso-C17:0 CoA Isoheptadecanoyl-CoA => 1-isoheptadecanoyl-sn-glycerol 3-phosphate (15-methyl-hexadecanoyl, iso-C17) + CoA  (cytosol)
   Genes: ESRG_RS12565 or (ESRG_RS21385 and ESRG_RS16675)

124. isoheptadecanoyl-1-acylglycerol-3-phosphate O-acyltransferase (ACOAAGPATI17), EC 2.3.1.51
   1-isoheptadecanoyl-sn-glycerol 3-phosphate (15-methyl-hexadecanoyl, iso-C17) + fa11coa, Iso-C17:0 CoA Isoheptadecanoyl-CoA => CoA + 1,2-diisoheptadecanoyl-sn-glycerol 3-phosphate (15-methyl-hexadecanoyl, iso-C17)  (cytosol)
   Genes: ESRG_RS21175

125. isoheptadecanoyl-phosphatidate cytidylyltransferase (DASYNI17), EC 2.7.7.41
   CTP + H+ + 1,2-diisoheptadecanoyl-sn-glycerol 3-phosphate (15-methyl-hexadecanoyl, iso-C17) => CDP-1,2-diisoheptadecanoylglycerol (15-methyl-hexadecanoyl, iso-C17) + Diphosphate  (cytosol)
   Genes: ESRG_RS15935

126. isoheptadecanoyl-CDPdiacylglycerolsn-glycerol-3-phosphate 3-phosphatidyltransferase (PGSAI17), EC 2.7.8.5
   CDP-1,2-diisoheptadecanoylglycerol (15-methyl-hexadecanoyl, iso-C17) + Glycerol 3-phosphate => CMP + H+ + Phosphatidylglycerophosphate (15-methyl-hexadecanoyl, iso-C17)  (cytosol)
   Genes: ESRG_RS11175

127. isoheptadecanoyl-Phosphatidylglycerophosphate phosphohydrolase (PGPPI17), EC 3.1.3.27
   H2O + Phosphatidylglycerophosphate (15-methyl-hexadecanoyl, iso-C17) => Phosphatidylglycerol (15-methyl-hexadecanoyl, iso-C17) + phosphate  (cytosol)
   Genes: ESRG_RS07510 or ESRG_RS05500

128. isoheptadecanoyl-CDPdiacylglycerol-serine O-phosphatidyltransferase (PSSAI17), EC 2.7.8.8
   CDP-1,2-diisoheptadecanoylglycerol (15-methyl-hexadecanoyl, iso-C17) + L-serine => CMP + H+ + Phosphatidylserine (15-methyl-hexadecanoyl, iso-C17)  (cytosol)
   Genes: ESRG_RS12370

129. isoheptadecanoyl-phosphatidylserine decarboxylase (PSDI17), EC 4.1.1.65
   H+ + Phosphatidylserine (15-methyl-hexadecanoyl, iso-C17) => CO2 + Phosphatidylethanolamine (15-methyl-hexadecanoyl, iso-C17)  (cytosol)
   Genes: ESRG_RS13185

130. Glycerol-3-Phosphate Dehydrogenase (NAD) (G3PD1), EC 1.1.1.94
   Glycerol 3-phosphate + NAD+ <=> Dihydroxyacetone phosphate + H+ + NADH  (cytosol)
   Genes: ESRG_RS02675

131. Alkaline Phosphatase (ALKP), EC 3.1.3.1
   Dihydroxyacetone phosphate + H2O => glycerone + phosphate  (cytosol)
   Genes: ESRG_RS07685

132. glycerol-3-phosphate dehydrogenase (NADP) (G3PD2), EC 1.1.1.94
   Glycerol 3-phosphate + NADP+ => Dihydroxyacetone phosphate + H+ + NADPH  (cytosol)
   Genes: ESRG_RS02675

133. glycerol-3-phosphate dehydrogenase (ubiquinone-8) (G3PD5), EC 1.1.99.5
   Glycerol 3-phosphate + Ubiquinone-8 => Dihydroxyacetone phosphate + Ubiquinol-8  (cytosol)
   Genes: ESRG_RS08845 or (ESRG_RS07820 and ESRG_RS07815)

134. glycerol-3-phosphate dehydrogenase (menaquinone-8) (G3PD6), EC 1.1.99.5
   Glycerol 3-phosphate + Menaquinone 8 => Dihydroxyacetone phosphate + Menaquinol 8  (cytosol)
   Genes: ESRG_RS08845 or (ESRG_RS07820 and ESRG_RS07815)

135. glycerol-3-phosphate dehydrogenase (demethylmenaquinone-8) (G3PD7), EC 1.1.99.5
   2-Demethylmenaquinone 8 + Glycerol 3-phosphate => 2-Demethylmenaquinol 8 + Dihydroxyacetone phosphate  (cytosol)
   Genes: ESRG_RS08845 or (ESRG_RS07815 and ESRG_RS07820)

136. glycerol 3 phosphate dehydrogenase FAD irreversible (G3PD8i)
   FAD + Glycerol 3-phosphate => Dihydroxyacetone phosphate + FADH2  (cytosol)
   Genes: ESRG_RS07820 or ESRG_RS08845 or ESRG_RS07815

137. Phosphatidylserine syntase (n-C14:0) (PSSA140), EC 2.7.8.8
   CDP-1,2-ditetradecanoylglycerol + L-serine => CMP + H+ + phosphatidylserine (ditetradecanoyl, n-C14:0)  (cytosol)
   Genes: ESRG_RS12370

138. Phosphatidylserine decarboxylase (n-C14:0) (PSD140), EC 4.1.1.65
   H+ + phosphatidylserine (ditetradecanoyl, n-C14:0) => CO2 + phosphatidylethanolamine (ditetradecanoyl, n-C14:0)  (cytosol)
   Genes: ESRG_RS13185

139. 6-carboxyhexanoate-CoA ligase (CHCOAL), EC 6.2.1.14
   ATP + CoA + Pimelate => AMP + Pimeloyl-CoA + Diphosphate  (cytosol)

140. diacylglycerol kinase (n-C12:0) (DAGK120), EC 2.7.1.107
   1,2-Diacyl-sn-glycerol (didodecanoyl, n-C12:0) + ATP => ADP + H+ + 1,2-didodecanoyl-sn-glycerol 3-phosphate  (cytosol)
   Genes: ESRG_RS12570

141. diacylglycerol kinase (n-C14:0) (DAGK140), EC 2.7.1.107
   1,2-Diacyl-sn-glycerol (ditetradecanoyl, n-C14:0) + ATP => ADP + H+ + 1,2-ditetradecanoyl-sn-glycerol 3-phosphate  (cytosol)
   Genes: ESRG_RS12570

142. diacylglycerol kinase (n-C14:1) (DAGK141), EC 2.7.1.107
   1,2-Diacyl-sn-glycerol (ditetradec-7-enoyl, n-C14:1) + ATP => ADP + H+ + 1,2-ditetradec-7-enoyl-sn-glycerol 3-phosphate  (cytosol)
   Genes: ESRG_RS12570

143. diacylglycerol kinase (n-C16:0) (DAGK160), EC 2.7.1.107
   1,2-Diacyl-sn-glycerol (dihexadecanoyl, n-C16:0) + ATP => ADP + H+ + 1,2-dihexadecanoyl-sn-glycerol 3-phosphate  (cytosol)
   Genes: ESRG_RS12570

144. diacylglycerol kinase (n-C16:1) (DAGK161), EC 2.7.1.107
   1,2-Diacyl-sn-glycerol (dihexadec-9-enoyl, n-C16:1) + ATP => ADP + H+ + 1,2-dihexadec-9-enoyl-sn-glycerol 3-phosphate  (cytosol)
   Genes: ESRG_RS12570

145. diacylglycerol kinase (n-C18:0) (DAGK180), EC 2.7.1.107
   1,2-Diacyl-sn-glycerol (dioctadecanoyl, n-C18:0) + ATP => ADP + H+ + 1,2-dioctadecanoyl-sn-glycerol 3-phosphate  (cytosol)
   Genes: ESRG_RS12570

146. diacylglycerol kinase (n-C18:1) (DAGK181), EC 2.7.1.107
   1,2-Diacyl-sn-glycerol (dioctadec-11-enoyl, n-C18:1) + ATP => ADP + H+ + 1,2-dioctadec-11-enoyl-sn-glycerol 3-phosphate  (cytosol)
   Genes: ESRG_RS12570

147. Glycerophosphodiester Phosphodiesterase (Glycerophosphocholine) (GPDDA1), EC 3.1.4.2, 3.1.4.46
   sn-Glycero-3-phosphocholine + H2O => Choline + Glycerol 3-phosphate + H+  (cytosol)
   Genes: ESRG_RS08730 or ESRG_RS07805

148. anteisoheptadecanoyl-Diacylglycerol kinase (IAHDGK), EC 2.7.1.107
   1,2-Dianteisoheptadecanoyl-sn-glycerol + ATP => ADP + H+ + 1,2-dianteisoheptadecanoyl-sn-glycerol 3-phosphate (14-methyl-hexadecanoyl, anteiso-C17)  (cytosol)
   Genes: ESRG_RS12570

149. anteisopentadecanoyl-Diacylglycerol kinase (IAPDGK), EC 2.7.1.107
   1,2-Dianteisopentadecanoyl-sn-glycerol + ATP => ADP + H+ + 1,2-dianteisopentadecanoyl-sn-glycerol 3-phosphate (12-methyl-tetradecanoyl, anteiso-C15)  (cytosol)
   Genes: ESRG_RS12570

150. isoheptadecanoyl-Diacylglycerol kinase (IHDGK), EC 2.7.1.107
   1,2-Diisoheptadecanoyl-sn-glycerol + ATP => ADP + H+ + 1,2-diisoheptadecanoyl-sn-glycerol 3-phosphate (15-methyl-hexadecanoyl, iso-C17)  (cytosol)
   Genes: ESRG_RS12570

151. isohexadecanoyl-Diacylglycerol kinase (IHXDGK), EC 2.7.1.107
   1,2-Diisohexadecanoyl-sn-glycerol + ATP => ADP + H+ + 1,2-diisohexadecanoyl-sn-glycerol 3-phosphate (14-methyl-pentadecanoyl, iso-C16)  (cytosol)
   Genes: ESRG_RS12570

152. isopentadecanoyl-Diacylglycerol kinase (IPDGK), EC 2.7.1.107
   1,2-Diisopentadecanoyl-sn-glycerol + ATP => ADP + H+ + 1,2-diisopentadecanoyl-sn-glycerol 3-phosphate (13-methyl-tetradecanoyl, iso-C15)  (cytosol)
   Genes: ESRG_RS12570

153. isotetradecanoyl-Diacylglycerol kinase (ITDGK), EC 2.7.1.107
   1,2-Diisotetradecanoyl-sn-glycerol + ATP => ADP + H+ + 1,2-diisotetradecanoyl-sn-glycerol 3-phosphate (12-methyl-tridecanoyl, iso-C14)  (cytosol)
   Genes: ESRG_RS12570

154. Lysophospholipase L1 (2-acylglycerophosphoethanolamine, n-C12:0) (LPLIPAL1E120), EC 3.1.1.5
   1-Acyl-sn-glycero-3-phosphoethanolamine (n-C12:0) + H2O => laurate + sn-Glycero-3-phosphoethanolamine + H+  (cytosol)
   Genes: ESRG_RS03075

155. Glycerophosphodiester phosphodiesterase (Glycerophosphoethanolamine) (GPDDA2), EC 3.1.4.46
   sn-Glycero-3-phosphoethanolamine + H2O => Ethanolamine + Glycerol 3-phosphate + H+  (cytosol)
   Genes: ESRG_RS08730 or ESRG_RS07805

156. Lysophospholipase L1 (2-acylglycerophosphoethanolamine, n-C14:0) (LPLIPAL1E140), EC 3.1.1.5
   1-Acyl-sn-glycero-3-phosphoethanolamine (n-C14:0) + H2O => sn-Glycero-3-phosphoethanolamine + H+ + tetradecanoate (n-C14:0)  (cytosol)
   Genes: ESRG_RS03075

157. Lysophospholipase L1 (2-acylglycerophosphoethanolamine, n-C14:1) (LPLIPAL1E141), EC 3.1.1.5
   1-Acyl-sn-glycero-3-phosphoethanolamine (n-C14:1) + H2O => sn-Glycero-3-phosphoethanolamine + H+ + tetradecenoate (n-C14:1)  (cytosol)
   Genes: ESRG_RS03075

158. Lysophospholipase L1 (2-acylglycerophosphoethanolamine, n-C16:0) (LPLIPAL1E160), EC 3.1.1.5
   1-Acyl-sn-glycero-3-phosphoethanolamine (n-C16:0) + H2O => sn-Glycero-3-phosphoethanolamine + H+ + Hexadecanoate (n-C16:0)  (cytosol)
   Genes: ESRG_RS03075

159. Lysophospholipase L1 (2-acylglycerophosphoethanolamine, n-C16:1) (LPLIPAL1E161), EC 3.1.1.5
   1-Acyl-sn-glycero-3-phosphoethanolamine (n-C16:1) + H2O => sn-Glycero-3-phosphoethanolamine + H+ + Hexadecenoate (n-C16:1)  (cytosol)
   Genes: ESRG_RS03075

160. Lysophospholipase L1 (2-acylglycerophosphoethanolamine, n-C18:0) (LPLIPAL1E180), EC 3.1.1.5
   1-Acyl-sn-glycero-3-phosphoethanolamine (n-C18:0) + H2O => sn-Glycero-3-phosphoethanolamine + H+ + octadecanoate (n-C18:0)  (cytosol)
   Genes: ESRG_RS03075

161. Lysophospholipase L1 (2-acylglycerophosphoethanolamine, n-C18:1) (LPLIPAL1E181), EC 3.1.1.5
   1-Acyl-sn-glycero-3-phosphoethanolamine (n-C18:1) + H2O => sn-Glycero-3-phosphoethanolamine + H+ + octadecenoate (n-C18:1)  (cytosol)
   Genes: ESRG_RS03075

162. Lysophospholipase L1 (2-acylglycerophosphoglycerol, n-C12:0) (LPLIPAL1G120), EC 3.1.1.5
   1-Acyl-sn-glycero-3-phosphoglycerol (n-C12:0) + H2O => laurate + Glycerophosphoglycerol + H+  (cytosol)
   Genes: ESRG_RS03075

163. Glycerophosphodiester phosphodiesterase (Glycerophosphoglycerol) (GPDDA4), EC 3.1.4.46
   Glycerophosphoglycerol + H2O => Glycerol 3-phosphate + Glycerol + H+  (cytosol)
   Genes: ESRG_RS08730 or ESRG_RS07805

164. Lysophospholipase L1 (2-acylglycerophosphoglycerol, n-C14:0) (LPLIPAL1G140), EC 3.1.1.5
   1-Acyl-sn-glycero-3-phosphoglycerol (n-C14:0) + H2O => Glycerophosphoglycerol + H+ + tetradecanoate (n-C14:0)  (cytosol)
   Genes: ESRG_RS03075

165. Lysophospholipase L1 (2-acylglycerophosphoglycerol, n-C14:1) (LPLIPAL1G141), EC 3.1.1.5
   1-Acyl-sn-glycero-3-phosphoglycerol (n-C14:1) + H2O => Glycerophosphoglycerol + H+ + tetradecenoate (n-C14:1)  (cytosol)
   Genes: ESRG_RS03075

166. Lysophospholipase L1 (2-acylglycerophosphoglycerol, n-C16:0) (LPLIPAL1G160), EC 3.1.1.5
   1-Acyl-sn-glycero-3-phosphoglycerol (n-C16:0) + H2O => Glycerophosphoglycerol + H+ + Hexadecanoate (n-C16:0)  (cytosol)
   Genes: ESRG_RS03075

167. Lysophospholipase L1 (2-acylglycerophosphoglycerol, n-C16:1) (LPLIPAL1G161), EC 3.1.1.5
   1-Acyl-sn-glycero-3-phosphoglycerol (n-C16:1) + H2O => Glycerophosphoglycerol + H+ + Hexadecenoate (n-C16:1)  (cytosol)
   Genes: ESRG_RS03075

168. Lysophospholipase L1 (2-acylglycerophosphoglycerol, n-C18:0) (LPLIPAL1G180), EC 3.1.1.5
   1-Acyl-sn-glycero-3-phosphoglycerol (n-C18:0) + H2O => Glycerophosphoglycerol + H+ + octadecanoate (n-C18:0)  (cytosol)
   Genes: ESRG_RS03075

169. Lysophospholipase L1 (2-acylglycerophosphoglycerol, n-C18:1) (LPLIPAL1G181), EC 3.1.1.5
   1-Acyl-sn-glycero-3-phosphoglycerol (n-C18:1) + H2O => Glycerophosphoglycerol + H+ + octadecenoate (n-C18:1)  (cytosol)
   Genes: ESRG_RS03075

170. Lysophospholipase L2 (2-acylglycerophosphotidate, n-C12:0) (LPLIPAL2A120), EC 3.1.1.5
   2-dodecanoyl-sn-glycerol 3-phosphate + H2O => laurate + Glycerol 3-phosphate + 2 H+  (cytosol)
   Genes: ESRG_RS03075

171. Lysophospholipase L2 (2-acylglycerophosphotidate, n-C14:0) (LPLIPAL2A140), EC 3.1.1.5
   2-tetradecanoyl-sn-glycerol 3-phosphate + H2O => Glycerol 3-phosphate + 2 H+ + tetradecanoate (n-C14:0)  (cytosol)
   Genes: ESRG_RS03075

172. Lysophospholipase L2 (2-acylglycerophosphotidate, n-C14:1) (LPLIPAL2A141), EC 3.1.1.5
   2-tetradec-7-enoyl-sn-glycerol 3-phosphate + H2O => Glycerol 3-phosphate + 2 H+ + tetradecenoate (n-C14:1)  (cytosol)
   Genes: ESRG_RS03075

173. Lysophospholipase L2 (2-acylglycerophosphotidate, n-C16:0) (LPLIPAL2A160), EC 3.1.1.5
   2-hexadecanoyl-sn-glycerol 3-phosphate + H2O => Glycerol 3-phosphate + 2 H+ + Hexadecanoate (n-C16:0)  (cytosol)
   Genes: ESRG_RS03075

174. Lysophospholipase L2 (2-acylglycerophosphotidate, n-C16:1) (LPLIPAL2A161), EC 3.1.1.5
   2-hexadec-9-enoyl-sn-glycerol 3-phosphate + H2O => Glycerol 3-phosphate + 2 H+ + Hexadecenoate (n-C16:1)  (cytosol)
   Genes: ESRG_RS03075

175. Lysophospholipase L2 (2-acylglycerophosphotidate, n-C18:0) (LPLIPAL2A180), EC 3.1.1.5
   2-octadecanoyl-sn-glycerol 3-phosphate + H2O => Glycerol 3-phosphate + 2 H+ + octadecanoate (n-C18:0)  (cytosol)
   Genes: ESRG_RS03075

176. Lysophospholipase L2 (2-acylglycerophosphotidate, n-C18:1) (LPLIPAL2A181), EC 3.1.1.5
   2-octadec-11-enoyl-sn-glycerol 3-phosphate + H2O => Glycerol 3-phosphate + 2 H+ + octadecenoate (n-C18:1)  (cytosol)
   Genes: ESRG_RS03075

177. Lysophospholipase L2 (2-acylglycerophosphoethanolamine, n-C12:0) (LPLIPAL2E120), EC 3.1.1.5
   2-Acyl-sn-glycero-3-phosphoethanolamine (n-C12:0) + H2O => laurate + sn-Glycero-3-phosphoethanolamine + H+  (cytosol)
   Genes: ESRG_RS03075

178. Lysophospholipase L2 (2-acylglycerophosphoethanolamine, n-C14:0) (LPLIPAL2E140), EC 3.1.1.5
   2-Acyl-sn-glycero-3-phosphoethanolamine (n-C14:0) + H2O => sn-Glycero-3-phosphoethanolamine + H+ + tetradecanoate (n-C14:0)  (cytosol)
   Genes: ESRG_RS03075

179. Lysophospholipase L2 (2-acylglycerophosphoethanolamine, n-C14:1) (LPLIPAL2E141), EC 3.1.1.5
   2-Acyl-sn-glycero-3-phosphoethanolamine (n-C14:1) + H2O => sn-Glycero-3-phosphoethanolamine + H+ + tetradecenoate (n-C14:1)  (cytosol)
   Genes: ESRG_RS03075

180. Lysophospholipase L2 (2-acylglycerophosphoethanolamine, n-C16:0) (LPLIPAL2E160), EC 3.1.1.5
   2-Acyl-sn-glycero-3-phosphoethanolamine (n-C16:0) + H2O => sn-Glycero-3-phosphoethanolamine + H+ + Hexadecanoate (n-C16:0)  (cytosol)
   Genes: ESRG_RS03075

181. Lysophospholipase L2 (2-acylglycerophosphoethanolamine, n-C16:1) (LPLIPAL2E161), EC 3.1.1.5
   2-Acyl-sn-glycero-3-phosphoethanolamine (n-C16:1) + H2O => sn-Glycero-3-phosphoethanolamine + H+ + Hexadecenoate (n-C16:1)  (cytosol)
   Genes: ESRG_RS03075

182. Lysophospholipase L2 (2-acylglycerophosphoethanolamine, n-C18:0) (LPLIPAL2E180), EC 3.1.1.5
   2-Acyl-sn-glycero-3-phosphoethanolamine (n-C18:0) + H2O => sn-Glycero-3-phosphoethanolamine + H+ + octadecanoate (n-C18:0)  (cytosol)
   Genes: ESRG_RS03075

183. Lysophospholipase L2 (2-acylglycerophosphoethanolamine, n-C18:1) (LPLIPAL2E181), EC 3.1.1.5
   2-Acyl-sn-glycero-3-phosphoethanolamine (n-C18:1) + H2O => sn-Glycero-3-phosphoethanolamine + H+ + octadecenoate (n-C18:1)  (cytosol)
   Genes: ESRG_RS03075

184. Lysophospholipase L2 (2-acylglycerophosphoglycerol, n-C12:0) (LPLIPAL2G120), EC 3.1.1.5
   2-Acyl-sn-glycero-3-phosphoglycerol (n-C12:0) + H2O => laurate + Glycerophosphoglycerol + H+  (cytosol)
   Genes: ESRG_RS03075

185. Lysophospholipase L2 (2-acylglycerophosphoglycerol, n-C14:0) (LPLIPAL2G140), EC 3.1.1.5
   2-Acyl-sn-glycero-3-phosphoglycerol (n-C14:0) + H2O => Glycerophosphoglycerol + H+ + tetradecanoate (n-C14:0)  (cytosol)
   Genes: ESRG_RS03075

186. Lysophospholipase L2 (2-acylglycerophosphoglycerol, n-C14:1) (LPLIPAL2G141), EC 3.1.1.5
   2-Acyl-sn-glycero-3-phosphoglycerol (n-C14:1) + H2O => Glycerophosphoglycerol + H+ + tetradecenoate (n-C14:1)  (cytosol)
   Genes: ESRG_RS03075

187. Lysophospholipase L2 (2-acylglycerophosphoglycerol, n-C16:0) (LPLIPAL2G160), EC 3.1.1.5
   2-Acyl-sn-glycero-3-phosphoglycerol (n-C16:0) + H2O => Glycerophosphoglycerol + H+ + Hexadecanoate (n-C16:0)  (cytosol)
   Genes: ESRG_RS03075

188. Lysophospholipase L2 (2-acylglycerophosphoglycerol, n-C16:1) (LPLIPAL2G161), EC 3.1.1.5
   2-Acyl-sn-glycero-3-phosphoglycerol (n-C16:1) + H2O => Glycerophosphoglycerol + H+ + Hexadecenoate (n-C16:1)  (cytosol)
   Genes: ESRG_RS03075

189. Lysophospholipase L2 (2-acylglycerophosphoglycerol, n-C18:0) (LPLIPAL2G180), EC 3.1.1.5
   2-Acyl-sn-glycero-3-phosphoglycerol (n-C18:0) + H2O => Glycerophosphoglycerol + H+ + octadecanoate (n-C18:0)  (cytosol)
   Genes: ESRG_RS03075

190. Lysophospholipase L2 (2-acylglycerophosphoglycerol, n-C18:1) (LPLIPAL2G181), EC 3.1.1.5
   2-Acyl-sn-glycero-3-phosphoglycerol (n-C18:1) + H2O => Glycerophosphoglycerol + H+ + octadecenoate (n-C18:1)  (cytosol)
   Genes: ESRG_RS03075